output_orthofinder_from_HS (PaulineGHG/aucomana): L-isoleucine biosynthesis I (from threonine)
Organism: an organism or community that the file does not name
5 reactions and 12 genes.

- H+ + pyruvate + 2-oxobutanoate => (S)-2-aceto-2-hydroxybutanoate + CO2 in the cytosol. 2-aceto-2-hydroxy-butyrate synthase, encoded by (EC042_4026) or (EC042_0080) or (EC042_4025) or (EC042_0079) or (EC042_4146) or (EC042_4147).
- H+ + (S)-2-aceto-2-hydroxybutanoate + NADPH => (R)-2,3-dihydroxy-3-methylpentanoate + NADP+ in the cytosol. ketol-acid reductoisomerase, encoded by EC042_4152.
- (R)-2,3-dihydroxy-3-methylpentanoate => H2O + (3S)-3-methyl-2-oxopentanoate in the cytosol. 2,3-Dihydroxy-3-methylvalerate dehydratase, encoded by EC042_4149.
- L-isoleucine + 2-oxoglutarate <=> L-glutamate + (3S)-3-methyl-2-oxopentanoate in the cytosol. branched-chain-amino-acid transaminase, encoded by EC042_4148.
- L-threonine => (2Z)-2-aminobut-2-enoate + H2O + H+ in the cytosol. L-serine ammonia-lyase, encoded by (EC042_4150) or (EC042_3409) or (EC042_2995).